1689.18 (emmamglass/PATHGENN): Cysteine and methionine metabolism
Organism: Bifidobacterium dentium
26 reactions and 26 genes.
The model file names no subsystems; reactions are grouped by the subsystem or pathway that their identifiers have in BiGG, VMH, KEGG or MetaCyc, so a group may be only a fragment of its pathway.
Gene identifiers with a prefix, such as bde:BDP_1961, appear to be sequence matches in KEGG and can belong to other species.

- Succinyl-CoA + L-Homoserine → CoA + O-Succinyl-L-homoserine in the cytosol. Homoserine O-Succinyltransferase (EC 2.3.1.46), encoded by bde:BDP_1961.
- H2O + O-Succinyl-L-homoserine → NH3 + Succinate + H+ + 2-Oxobutyrate in the cytosol. METBALT-RXN (EC 2.5.1.48, 4.3.1.-), encoded by bde:BDP_0671 or bde:BDP_0672.
- L-Cysteine + O-Succinyl-L-homoserine → Succinate + H+ + (2R)-2-azaniumyl-4-{[(2R)-2-azaniumyl-2-carboxylatoethyl]sulfanyl}butanoate in the cytosol. O-Succinylhomoserine (Thiol)-Lyase (EC 2.5.1.48, 4.2.99.9), encoded by bde:BDP_0671 or bde:BDP_0672.
- (2R)-2-azaniumyl-4-{[(2R)-2-azaniumyl-2-carboxylatoethyl]sulfanyl}butanoate + H2O → NH3 + Pyruvate + Homocysteine in the cytosol. Beta-cystathionase (EC 4.4.1.8), encoded by bde:BDP_0050 or bde:BDP_0697.
- L-Cystine + H2O ⇌ Thiocysteine + NH3 + Pyruvate in the cytosol. L-Cystine L-Cysteine-Lyase (Deaminating) (EC 4.4.1.1, 4.4.1.8), encoded by bde:BDP_0050 or bde:BDP_0697.
- Homocysteine + 5-Methyltetrahydropteroyltri-L-glutamate → Tetrahydropteroyltri-L-glutamate + L-Methionine in the cytosol. 5-Methyltetrahydropteroyltriglutamate---Homocysteine S-Methyltransferase (EC 2.1.1.14), encoded by bde:BDP_1111 or bde:BDP_1085.
- H2O + ATP + L-Methionine → Phosphate + PPi + S-Adenosyl-L-methionine + H+ in the cytosol. Methionine Adenosyltransferase (EC 2.5.1.6), encoded by bde:BDP_0746.
- DNA cytosine + S-Adenosyl-L-methionine ⇌ DNA 5-methylcytosine + S-Adenosyl-homocysteine + H+ in the cytosol. DNA (cytosine-5-)-methyltransferase (EC 2.1.1.37), encoded by bde:BDP_1479 or plh:VT85_23895 or micb:MicB006_5578.
- H2O + S-Adenosyl-homocysteine ⇌ S-Ribosylhomocysteine + Adenine in the cytosol. S-Adenosyl-L-homocysteine homocysteinylribohydrolase (EC 3.2.2.9), encoded by bde:BDP_0383.
- H2O + 5-Methylthioadenosine ⇌ 5-Methylthio-D-ribose + Adenine in the cytosol. 5'-methylthioadenosine nucleosidase (EC 3.2.2.16, 3.2.2.9), encoded by bde:BDP_0383.
- S-Ribosylhomocysteine → N-(3-Oxododecanoyl)homoserine lactone + Homocysteine in the cytosol. S-(5-deoxy-D-ribos-5-yl)-L-homocysteine homocysteine-lyase[(4S)-4,5-dihydroxypentan-2,3-dione-forming] (EC 4.4.1.21), encoded by bde:BDP_0675.
- H2O + S-Adenosyl-homocysteine ⇌ Homocysteine + Adenosine in the cytosol. ADENOSYLHOMOCYSTEINASE-RXN (EC 3.3.1.1), encoded by bde:BDP_0474.
- 5-Methyltetrahydrofolate + Homocysteine ⇌ L-Methionine + Tetrahydrofolate in the cytosol. 5-Methyltetrahydrofolate:L-homocysteine S-methyltransferase (EC 2.1.1.13), no gene assigned.
- H2O + L-Methionine → MTTL + NH3 + 2-Oxobutyrate in the cytosol. L-Methionine methanethiol-lyase (deaminating) (EC 4.4.1.11), encoded by bde:BDP_0406.
- 4-methylthio 2-oxobutyrate + L-Glutamate ⇌ 2-Oxoglutarate + L-Methionine in the cytosol. 2-keto-4-methylthiobutyrate transamination (EC 2.6.1.5, 2.6.1.57), encoded by bdn:BBDE_0666.
- L-Cysteate + 2-Oxoglutarate ⇌ L-Glutamate + 3-Sulfopyruvate in the cytosol. L-Cysteate:2-oxoglutarate aminotransferase (EC 2.6.1.1), encoded by bde:BDP_0294 or tba:TERMP_01282 or bdn:BBDE_0333.
- 3-Sulfinoalanine + 2-Oxoglutarate ⇌ 3-Sulfinopyruvate + L-Glutamate in the cytosol. 3-Sulfino-L-Alanine:2-Oxoglutarate Aminotransferase (EC 2.6.1.1), encoded by bde:BDP_0294 or tba:TERMP_01282 or bdn:BBDE_0333.
- Mercaptopyruvate + L-Glutamate ⇌ 2-Oxoglutarate + L-Cysteine in the cytosol. CGT (EC 2.6.1.1, 2.6.1.3), encoded by bde:BDP_0294 or tba:TERMP_01282 or bdn:BBDE_0333.
- H2O + L-Cysteine → NH3 + Pyruvate + H+ + H2S in the cytosol. L-Cysteine Hydrogen-Sulfide-Lyase (Deaminating; Pyruvate-Forming) (EC 4.1.99.1, 4.4.1.1, 4.4.1.28), encoded by bde:BDP_0050 or bde:BDP_0697.
- H2S + O-Acetyl-L-serine → Acetate + L-Cysteine in the cytosol. Cysteine Synthase (EC 2.5.1.47, 2.5.1.65), encoded by pfla:Pflav_073950.
- L-Cysteine + O-Acetyl-L-homoserine → Acetate + H+ + Cystathionine in the cytosol. O-Acetyl-L-Homoserine Succinate-Lyase (Adding Cysteine) (EC 2.5.1.48), encoded by bde:BDP_0671 or bde:BDP_0672.
- H2S + O-Acetyl-L-homoserine → Acetate + Homocysteine in the cytosol. O-Acetyl-L-Homoserine:Hydrogen Sulfide S-(3-Amino-3-Carboxypropyl)Transferase (EC 2.5.1.49, 4.2.99.10), encoded by bde:BDP_0560 or aeq:AEQU_1955 or bde:BDP_0810.
- (2R)-3-Sulfolactate + NAD ⇌ 3-Sulfopyruvate + NADH + H+ in the cytosol. (R)-2-hydroxyacid:NAD+ oxidoreductase (EC 1.1.1.272, 1.1.1.337), encoded by bde:BDP_1558.
- Acetyl-CoA + L-Homoserine → O-Acetyl-L-homoserine + CoA in the cytosol. Acetyl-CoA:L-homoserine O-acetyltransferase (EC 2.3.1.31), encoded by bde:BDP_1961.
- Acetyl-CoA + L-Serine ⇌ CoA + O-Acetyl-L-serine in the cytosol. Serine Acetyltransferase (EC 2.3.1.30), encoded by bdn:BBDE_1727.
- L-Serine ⇌ Dehydroalanine + H2O in the cytosol. L-Serine hydro-lyase (deaminating) (EC 4.3.1.17), encoded by bde:BDP_0875.

Genes: bde:BDP_1961, bde:BDP_1479, plh:VT85_23895, micb:MicB006_5578, bde:BDP_1111, bde:BDP_1085, pfla:Pflav_073950, bde:BDP_0560, aeq:AEQU_1955, bde:BDP_0810, bde:BDP_0383, bde:BDP_1558, bde:BDP_0294, tba:TERMP_01282, bdn:BBDE_0333, bde:BDP_0746, bde:BDP_0050, bde:BDP_0697, bde:BDP_0675, bde:BDP_0671, bde:BDP_0672, bdn:BBDE_1727, bde:BDP_0406, bdn:BBDE_0666, bde:BDP_0474, bde:BDP_0875